One subsystem of GFM_MEintmetabat1363_SEED_model (celawson87/reverseEcology), a genome-scale metabolic model of an organism or community that the file does not name: 7 reactions and 11 genes.
The model file names no subsystems; reactions are grouped by the subsystem or pathway that their identifiers have in BiGG, VMH, KEGG or MetaCyc, so a group may be only a fragment of its pathway.

1. Chorismate hydroxymutase, EC 5.4.99.6
   Chorismate ⇌ Isochorismate  (cytosol_0)
   Genes: kb|g.236098.CDS.304 or kb|g.236098.CDS.750

2. 2-succinyl-5-enolpyruvyl-6-hydroxy-3-cyclohexene-1-carboxylate, EC 2.2.1.9
   Isochorismate + H+ + 2-Oxoglutarate → 2-Succinyl-5-enolpyruvyl-6-hydroxy-3-cyclohexene-1-carboxylate + CO2  (cytosol_0)
   Genes: kb|g.236098.CDS.751 or kb|g.236098.CDS.303

3. L-Tyrosine:2-oxoglutarate aminotransferase, EC 2.6.1.5
   2-Oxoglutarate + L-Tyrosine ⇌ p-hydroxyphenylpyruvate + L-Glutamate  (cytosol_0)
   Genes: kb|g.236098.CDS.621 and unknown gene

4. O-succinylbenzoate-CoA synthase, EC 4.2.1.-
   SHCHC → Succinylbenzoate + H2O  (cytosol_0)
   Genes: kb|g.236098.CDS.302 or kb|g.236098.CDS.752

5. O-Succinylbenzoate:CoA ligase (AMP-forming), EC 6.2.1.26
   Succinylbenzoate + H+ + ATP + CoA → AMP + Succinylbenzoyl-CoA + PPi  (cytosol_0)
   Genes: kb|g.236098.CDS.754

6. rxn05024, EC 4.1.3.36
   H+ + Succinylbenzoyl-CoA → H2O + 1,4-Dihydroxy-2-naphthoyl-CoA  (cytosol_0)
   Genes: kb|g.236098.CDS.301 or kb|g.236098.CDS.753

7. rxn03394, EC 1.14.13.-
   H+ + O2 + 2-Octaprenylphenol + NADPH → NADP + H2O + 2-Octaprenyl-6-hydroxyphenol  (cytosol_0)
   Genes: kb|g.236098.CDS.115

Subsystem: Ubiquinone and other terpenoid-quinone biosynthesis